Path2Models BMID000000142297: Aflatoxin biosynthesis
Organism: Arthrobacter sp. Rue61a
1 reaction and 3 genes.
The model assigns no subsystems; reactions are grouped by the KEGG pathway of their KEGG reaction, so a group may be only a fragment of its pathway. Arrows are two-way because the pipeline did not curate directions.

- H(+) + malonyl-CoA(5-) + ADP + phosphate <-> acetyl-CoA(4-) + ATP + bicarbonate in the intracellular. Acetyl-CoA:carbon-dioxide ligase (ADP-forming) (EC 6.4.1.2), encoded by ARUE_c00510 or ARUE_c13260 or ARUE_c14420.